Propanoate metabolism in Paenibacillus sp. JDR-2
Subsystem of KBase model GCF_000023585.1, a genome-scale metabolic model of Paenibacillus sp. JDR-2. It holds 10 reactions and 8 genes.
The model file names no subsystems; reactions are grouped by the subsystem or pathway that their identifiers have in BiGG, VMH, KEGG or MetaCyc, so a group may be only a fragment of its pathway.

reaction | equation | compartment | EC | gene rule | PMID
2-Methyl-3-oxopropanoate:NAD+ oxidoreductase (CoA-propanoylating) | NAD + CoA + 3-Oxo-2-methylpropanoate <-> NADH + CO2 + Propionyl-CoA | cytosol | 1.2.1.27 | PJDR2_RS10025 | -
propanoyl-CoA:oxaloacetate C-propanoyltransferase (thioester-hydrolysing, 1-carboxyethyl-forming) | H2O + Oxaloacetate + Propionyl-CoA -> CoA + H+ + 2-Methylcitrate | cytosol | 2.3.3.5, 4.1.3.31 | PJDR2_RS14045 | -
2-Hydroxybutane-1,2,3-tricarboxylate hydro-lyase | 2-Methylcitrate <-> H2O + cis-2-Methylaconitate | cytosol | 4.2.1.79 | PJDR2_RS14050 | -
propanoyl-CoA:formate C-propanoyltransferase | CoA + 2-Oxobutyrate <-> Formate + Propionyl-CoA | cytosol | 2.3.1.-, 2.3.1.54 | PJDR2_RS26390 | -
Propanoate:CoA ligase (ADP-forming) | ATP + CoA + Propionate <-> ADP + Phosphate + Propionyl-CoA | cytosol | 6.2.1.13 | PJDR2_RS19120 | -
(2S,3R)-3-hydroxybutane-1,2,3-tricarboxylate pyruvate-lyase (succinate-forming) | Methylisocitrate <-> Pyruvate + Succinate | cytosol | 4.1.3.30 | PJDR2_RS14040 | -
glycerone-phosphate phosphate-lyase (methylglyoxal-forming) | Glycerone-phosphate -> Phosphate + 2-Oxopropanal | cytosol | 4.2.3.3 | PJDR2_RS12405 | -
ATP:propanoate adenylyltransferase | PPi + Propionyladenylate -> ATP + Propionate | cytosol | 6.2.1.1, 6.2.1.17 | PJDR2_RS19120 | -
ATP:propanoate phosphotransferase | ATP + Propionate <-> ADP + Propionyl phosphate | cytosol | 2.7.2.1, 2.7.2.15 | PJDR2_RS12485 | -
Propionyladenylate:CoA propionyltransferase | CoA + Propionyladenylate -> AMP + H+ + Propionyl-CoA | cytosol | 6.2.1.1, 6.2.1.17 | PJDR2_RS19120 | -